One subsystem of Core_model_1_0_0_alpha (Subasree514/Flux_Simulations), a genome-scale metabolic model of an organism or community that the file does not name: 8 reactions.

- ATP + GDP <=> GTP + ADP in the cytoplasm. GDPKIN-RXN:NIL (EC 2.7.4.6), no gene assigned.
- ATP + GDP <=> ADP + GTP in the mitochondrion. GDPKIN-RXN:NIL (EC 2.7.4.6), no gene assigned.
- GDP + ATP <=> GTP + ADP in the plastid. GDPKIN-RXN:NIL (EC 2.7.4.6), no gene assigned.
- GDP + Reduced thioredoxin => Oxidized thioredoxin + dGDP + H2O in the plastid. GDPREDUCT-RXN:NIL (EC 1.17.4.1), no gene assigned.
- dGDP + ATP => ADP + dGTP in the plastid. DGDPKIN-RXN:NIL (EC 2.7.4.6), no gene assigned.
- L-Glutamine + ATP + XANTHOSINE-5-PHOSPHATE + H2O => 2 H+ + L-Glutamate + PPi + GMP + AMP in the cytoplasm. GMP-SYN-GLUT-RXN:GMP synthetase (glutamine-hydrolysing) (EC 6.3.5.2), no gene assigned.
- ATP + GMP => ADP + GDP in the cytoplasm. GUANYL-KIN-RXN:Guanylate kinase (EC 2.7.4.8), no gene assigned.
- GMP + ATP => GDP + ADP in the plastid. GUANYL-KIN-RXN:Guanylate kinase (EC 2.7.4.8), no gene assigned.

Subsystem: guanosinenucleotidesless thanigreater thandenovoless than/igreater thanbiosynthesis